One subsystem of The Consensus Genome-Scale Metabolic Model of Yeast (vttresearch/Comp2GPR), a genome-scale metabolic model of Saccharomyces cerevisiae S288C: 213 reactions and 36 genes (part 1 of 3).

1. 4PP-IP5 depyrophosphorylation to IP6, EC 2.7.4.21, 2.7.4.24, 3.6.1.52, 3.6.1.60
   4-diphospho-1D-myo-inositol pentakisphosphate + H2O => H+ + myo-inositol hexakisphosphate + phosphate  (cytoplasm)
   Genes: VIP1 [YLR410W] or DDP1 [YOR163W]
   Evidence: PMID 17412958
   Note: model.S(601,56) curated (PR #222) | rxnDirection curated (PR #227)

2. 5-diphosphoinositol-1,2,3,4,6-pentakisphosphate diphosphohydrolase, EC 3.6.1.52, 3.6.1.60
   5-diphospho-1D-myo-inositol pentakisphosphate + H2O => H+ + myo-inositol hexakisphosphate + phosphate  (cytoplasm)
   Genes: DDP1 [YOR163W]
   Evidence: PMID 10419486
   Note: model.S(601,65) curated (PR #222)

3. 5PP-IP5 pyrophosphorylation to 4,5-PP2-IP4, EC 2.7.4.21, 2.7.4.24
   5-diphospho-1D-myo-inositol pentakisphosphate + 2 H+ + phosphate <=> 4,5-bis(diphospho)-1D-myo-inositol tetrakisphosphate + H2O  (cytoplasm)
   Genes: VIP1 [YLR410W]
   Evidence: PMID 17412958

4. 5PP-IP5 pyrophosphorylation to 5,6-PP2-IP4, EC 2.7.4.21, 2.7.4.24
   5-diphospho-1D-myo-inositol pentakisphosphate + 2 H+ + phosphate <=> 5,6-bis(diphospho)-1D-myo-inositol tetrakisphosphate + H2O  (cytoplasm)
   Genes: VIP1 [YLR410W]
   Evidence: PMID 17412958

5. diphosphoinositol-1,3,4,6-tetrakisphosphate diphosphohydrolase, EC 3.6.1.52, 3.6.1.60
   5,6-bis(diphospho)-1D-myo-inositol tetrakisphosphate + 3 H2O => 3 H+ + myo-inositol 1,3,4,5,6-pentakisphosphate + 3 phosphate  (cytoplasm)
   Genes: DDP1 [YOR163W]
   Evidence: PMID 10419486
   Note: model.S(601,314) curated (PR #222)

6. 6PP-IP5 depyrophosphorylation to IP6, EC 2.7.4.21, 2.7.4.24, 3.6.1.52, 3.6.1.60
   6-diphospho-1D-myo-inositol pentakisphosphate + H2O => H+ + myo-inositol hexakisphosphate + phosphate  (cytoplasm)
   Genes: VIP1 [YLR410W] or DDP1 [YOR163W]
   Evidence: PMID 17412958
   Note: model.S(601,75) curated (PR #222) | rxnDirection curated (PR #227)

7. myo-inositol-1-phosphate synthase, EC 5.5.1.4
   D-glucose 6-phosphate => 1D-myo-inositol 1-phosphate  (cytoplasm)
   Genes: INO1 [YJL153C]

8. myo-inositol 1-phosphatase, EC 3.1.3.25
   1D-myo-inositol 1-phosphate + H2O => myo-inositol + phosphate  (cytoplasm)
   Genes: INM2 [YDR287W] or INM1 [YHR046C]
   Evidence: PMID 10844654

9. PI synthase (1-16:0, 2-16:1), ER membrane, EC 2.7.8.11
   CDP-diacylglycerol (1-16:0, 2-16:1) + myo-inositol => 2 H+ + CMP + 1-phosphatidyl-1D-myo-inositol (1-16:0, 2-16:1)  (endoplasmic reticulum membrane)
   Genes: PIS1 [YPR113W]
   Evidence: PMID 22345606
   Note: model.S(1281,1146) curated (PR #222)

10. PI synthase (1-16:1, 2-16:1), ER membrane, EC 2.7.8.11
   CDP-diacylglycerol (1-16:1, 2-16:1) + myo-inositol => 2 H+ + CMP + 1-phosphatidyl-1D-myo-inositol (1-16:1, 2-16:1)  (endoplasmic reticulum membrane)
   Genes: PIS1 [YPR113W]
   Evidence: PMID 22345606
   Note: model.S(1281,1147) curated (PR #222)

11. PI synthase (1-18:0, 2-16:1), ER membrane, EC 2.7.8.11
   CDP-diacylglycerol (1-18:0, 2-16:1) + myo-inositol => 2 H+ + CMP + 1-phosphatidyl-1D-myo-inositol (1-18:0, 2-16:1)  (endoplasmic reticulum membrane)
   Genes: PIS1 [YPR113W]
   Evidence: PMID 22345606
   Note: model.S(1281,1148) curated (PR #222)

12. PI synthase (1-18:1, 2-16:1), ER membrane, EC 2.7.8.11
   CDP-diacylglycerol (1-18:1, 2-16:1) + myo-inositol => 2 H+ + CMP + 1-phosphatidyl-1D-myo-inositol (1-18:1, 2-16:1)  (endoplasmic reticulum membrane)
   Genes: PIS1 [YPR113W]
   Evidence: PMID 22345606
   Note: model.S(1281,1149) curated (PR #222)

13. PI synthase (1-16:0, 2-18:1), ER membrane, EC 2.7.8.11
   CDP-diacylglycerol (1-16:0, 2-18:1) + myo-inositol => 2 H+ + CMP + 1-phosphatidyl-1D-myo-inositol (1-16:0, 2-18:1)  (endoplasmic reticulum membrane)
   Genes: PIS1 [YPR113W]
   Evidence: PMID 22345606
   Note: model.S(1281,1150) curated (PR #222)

14. PI synthase (1-16:1, 2-18:1), ER membrane, EC 2.7.8.11
   CDP-diacylglycerol (1-16:1, 2-18:1) + myo-inositol => 2 H+ + CMP + 1-phosphatidyl-1D-myo-inositol (1-16:1, 2-18:1)  (endoplasmic reticulum membrane)
   Genes: PIS1 [YPR113W]
   Evidence: PMID 22345606
   Note: model.S(1281,1151) curated (PR #222)

15. PI synthase (1-18:0, 2-18:1), ER membrane, EC 2.7.8.11
   CDP-diacylglycerol (1-18:0, 2-18:1) + myo-inositol => 2 H+ + CMP + 1-phosphatidyl-1D-myo-inositol (1-18:0, 2-18:1)  (endoplasmic reticulum membrane)
   Genes: PIS1 [YPR113W]
   Evidence: PMID 22345606
   Note: model.S(1281,1152) curated (PR #222)

16. PI synthase (1-18:1, 2-18:1), ER membrane, EC 2.7.8.11
   CDP-diacylglycerol (1-18:1, 2-18:1) + myo-inositol => 2 H+ + CMP + 1-phosphatidyl-1D-myo-inositol (1-18:1, 2-18:1)  (endoplasmic reticulum membrane)
   Genes: PIS1 [YPR113W]
   Evidence: PMID 22345606
   Note: model.S(1281,1153) curated (PR #222)

17. phosphatidylinositol 4-kinase (1-16:0, 2-16:1), vacuolar membrane, EC 2.7.1.67
   H+ + 1-phosphatidyl-1D-myo-inositol (1-16:0, 2-16:1) + ATP => ADP + 1-phosphatidyl-1D-myo-inositol 4-phosphate (1-16:0, 2-16:1)  (vacuolar membrane)
   Genes: LSB6 [YJL100W]
   Evidence: PMID 22345606
   Note: model.S(1658,1512) curated (PR #222)

18. phosphatidylinositol 4-kinase (1-16:1, 2-16:1), vacuolar membrane, EC 2.7.1.67
   H+ + ATP + 1-phosphatidyl-1D-myo-inositol (1-16:1, 2-16:1) => ADP + 1-phosphatidyl-1D-myo-inositol 4-phosphate (1-16:1, 2-16:1)  (vacuolar membrane)
   Genes: LSB6 [YJL100W]
   Evidence: PMID 22345606
   Note: model.S(1658,1513) curated (PR #222)

19. phosphatidylinositol 4-kinase (1-18:0, 2-16:1), vacuolar membrane, EC 2.7.1.67
   H+ + ATP + 1-phosphatidyl-1D-myo-inositol (1-18:0, 2-16:1) => ADP + 1-phosphatidyl-1D-myo-inositol 4-phosphate (1-18:0, 2-16:1)  (vacuolar membrane)
   Genes: LSB6 [YJL100W]
   Evidence: PMID 22345606
   Note: model.S(1658,1514) curated (PR #222)

20. phosphatidylinositol 4-kinase (1-18:1, 2-16:1), vacuolar membrane, EC 2.7.1.67
   H+ + ATP + 1-phosphatidyl-1D-myo-inositol (1-18:1, 2-16:1) => ADP + 1-phosphatidyl-1D-myo-inositol 4-phosphate (1-18:1, 2-16:1)  (vacuolar membrane)
   Genes: LSB6 [YJL100W]
   Evidence: PMID 22345606
   Note: model.S(1658,1515) curated (PR #222)

21. phosphatidylinositol 4-kinase (1-16:0, 2-18:1), vacuolar membrane, EC 2.7.1.67
   H+ + ATP + 1-phosphatidyl-1D-myo-inositol (1-16:0, 2-18:1) => ADP + 1-phosphatidyl-1D-myo-inositol 4-phosphate (1-16:0, 2-18:1)  (vacuolar membrane)
   Genes: LSB6 [YJL100W]
   Evidence: PMID 22345606
   Note: model.S(1658,1516) curated (PR #222)

22. phosphatidylinositol 4-kinase (1-16:1, 2-18:1), vacuolar membrane, EC 2.7.1.67
   H+ + ATP + 1-phosphatidyl-1D-myo-inositol (1-16:1, 2-18:1) => ADP + 1-phosphatidyl-1D-myo-inositol 4-phosphate (1-16:1, 2-18:1)  (vacuolar membrane)
   Genes: LSB6 [YJL100W]
   Evidence: PMID 22345606
   Note: model.S(1658,1517) curated (PR #222)

23. phosphatidylinositol 4-kinase (1-18:0, 2-18:1), vacuolar membrane, EC 2.7.1.67
   H+ + ATP + 1-phosphatidyl-1D-myo-inositol (1-18:0, 2-18:1) => ADP + 1-phosphatidyl-1D-myo-inositol 4-phosphate (1-18:0, 2-18:1)  (vacuolar membrane)
   Genes: LSB6 [YJL100W]
   Evidence: PMID 22345606
   Note: model.S(1658,1518) curated (PR #222)

24. phosphatidylinositol 4-kinase (1-18:1, 2-18:1), vacuolar membrane, EC 2.7.1.67
   H+ + ATP + 1-phosphatidyl-1D-myo-inositol (1-18:1, 2-18:1) => ADP + 1-phosphatidyl-1D-myo-inositol 4-phosphate (1-18:1, 2-18:1)  (vacuolar membrane)
   Genes: LSB6 [YJL100W]
   Evidence: PMID 22345606
   Note: model.S(1658,1519) curated (PR #222)

25. phosphatidylinositol 4-kinase (1-16:0, 2-16:1), nucleus, EC 2.7.1.67
   ATP + H+ + 1-phosphatidyl-1D-myo-inositol (1-16:0, 2-16:1) => ADP + 1-phosphatidyl-1D-myo-inositol 4-phosphate (1-16:0, 2-16:1)  (nucleus)
   Genes: PIK1 [YNL267W]
   Evidence: PMID 22345606
   Note: model.S(607,1528) curated (PR #222)

26. PI 4-P 5-kinase (1-16:0, 2-16:1), nucleus, EC 2.7.1.68
   ATP + H+ + 1-phosphatidyl-1D-myo-inositol 4-phosphate (1-16:0, 2-16:1) => ADP + 1-phosphatidyl-1D-myo-inositol 4,5-bisphosphate (1-16:0, 2-16:1)  (nucleus)
   Genes: MSS4 [YDR208W]
   Evidence: PMID 22345606
   Note: model.S(607,1544) curated (PR #222)

27. PI 4,5-P2 phospholipase C (1-16:0, 2-16:1), nucleus, EC 3.1.4.11
   H2O + 1-phosphatidyl-1D-myo-inositol 4,5-bisphosphate (1-16:0, 2-16:1) => 1D-myo-inositol 1,4,5-trisphosphate + 6 H+ + diglyceride (1-16:0, 2-16:1)  (nucleus)
   Genes: PLC1 [YPL268W]
   Evidence: PMID 17382260
   Note: model.S(607,1764) curated (PR #222)

28. inositol-1,4,5-triphosphate 6-kinase, nucleus, EC 2.7.1.151
   1D-myo-inositol 1,4,5-trisphosphate + ATP => 1D-myo-inositol 1,4,5,6-tetrakisphosphate + ADP + H+  (nucleus)
   Genes: ARG82 [YDR173C]
   Evidence: PMID 11956213
   Note: model.S(607,459) curated (PR #222)

29. inositol-1,4,5,6- tetrakisphosphate 3-kinase, nucleus, EC 2.7.1.151
   1D-myo-inositol 1,4,5,6-tetrakisphosphate + ATP => ADP + H+ + myo-inositol 1,3,4,5,6-pentakisphosphate  (nucleus)
   Genes: ARG82 [YDR173C]
   Evidence: PMID 11956213
   Note: model.S(607,458) curated (PR #222)

30. inositol-1,3,4,5,6-pentakisphosphate 2-kinase, EC 2.7.1.158
   ATP + myo-inositol 1,3,4,5,6-pentakisphosphate => ADP + H+ + myo-inositol hexakisphosphate  (nucleus)
   Genes: IPK1 [YDR315C]
   Evidence: PMID 10960485
   Note: model.S(607,456) curated (PR #222)

31. inositol-1,4,5-trisphosphate 3-kinase, nucleus, EC 2.7.1.151
   1D-myo-inositol 1,4,5-trisphosphate + ATP => 1D-myo-inositol 1,3,4,5-tetrakisphosphate + ADP + H+  (nucleus)
   Genes: ARG82 [YDR173C]
   Evidence: PMID 11956213
   Note: model.S(607,460) curated (PR #222)

32. inositol-1,3,4,5-triphosphate 6-kinase, nucleus, EC 2.7.1.151
   1D-myo-inositol 1,3,4,5-tetrakisphosphate + ATP => ADP + H+ + myo-inositol 1,3,4,5,6-pentakisphosphate  (nucleus)
   Genes: ARG82 [YDR173C]
   Evidence: PMID 11956213
   Note: model.S(607,457) curated (PR #222)

33. phosphatidylinositol 4-kinase (1-16:1, 2-16:1), nucleus, EC 2.7.1.67
   ATP + H+ + 1-phosphatidyl-1D-myo-inositol (1-16:1, 2-16:1) => ADP + 1-phosphatidyl-1D-myo-inositol 4-phosphate (1-16:1, 2-16:1)  (nucleus)
   Genes: PIK1 [YNL267W]
   Evidence: PMID 22345606
   Note: model.S(607,1529) curated (PR #222)

34. PI 4-P 5-kinase (1-16:1, 2-16:1), nucleus, EC 2.7.1.68
   ATP + H+ + 1-phosphatidyl-1D-myo-inositol 4-phosphate (1-16:1, 2-16:1) => ADP + 1-phosphatidyl-1D-myo-inositol 4,5-bisphosphate (1-16:1, 2-16:1)  (nucleus)
   Genes: MSS4 [YDR208W]
   Evidence: PMID 22345606
   Note: model.S(607,1545) curated (PR #222)

35. PI 4,5-P2 phospholipase C (1-16:1, 2-16:1), nucleus, EC 3.1.4.11
   H2O + 1-phosphatidyl-1D-myo-inositol 4,5-bisphosphate (1-16:1, 2-16:1) => 1D-myo-inositol 1,4,5-trisphosphate + 6 H+ + diglyceride (1-16:1, 2-16:1)  (nucleus)
   Genes: PLC1 [YPL268W]
   Evidence: PMID 17382260
   Note: model.S(607,1765) curated (PR #222)

36. phosphatidylinositol 4-kinase (1-18:0, 2-16:1), nucleus, EC 2.7.1.67
   ATP + H+ + 1-phosphatidyl-1D-myo-inositol (1-18:0, 2-16:1) => ADP + 1-phosphatidyl-1D-myo-inositol 4-phosphate (1-18:0, 2-16:1)  (nucleus)
   Genes: PIK1 [YNL267W]
   Evidence: PMID 22345606
   Note: model.S(607,1530) curated (PR #222)

37. PI 4-P 5-kinase (1-18:0, 2-16:1), nucleus, EC 2.7.1.68
   ATP + H+ + 1-phosphatidyl-1D-myo-inositol 4-phosphate (1-18:0, 2-16:1) => ADP + 1-phosphatidyl-1D-myo-inositol 4,5-bisphosphate (1-18:0, 2-16:1)  (nucleus)
   Genes: MSS4 [YDR208W]
   Evidence: PMID 22345606
   Note: model.S(607,1546) curated (PR #222)

38. PI 4,5-P2 phospholipase C (1-18:0, 2-16:1), nucleus, EC 3.1.4.11
   H2O + 1-phosphatidyl-1D-myo-inositol 4,5-bisphosphate (1-18:0, 2-16:1) => 1D-myo-inositol 1,4,5-trisphosphate + 6 H+ + diglyceride (1-18:0, 2-16:1)  (nucleus)
   Genes: PLC1 [YPL268W]
   Evidence: PMID 17382260
   Note: model.S(607,1766) curated (PR #222)

39. phosphatidylinositol 4-kinase (1-18:1, 2-16:1), nucleus, EC 2.7.1.67
   ATP + H+ + 1-phosphatidyl-1D-myo-inositol (1-18:1, 2-16:1) => ADP + 1-phosphatidyl-1D-myo-inositol 4-phosphate (1-18:1, 2-16:1)  (nucleus)
   Genes: PIK1 [YNL267W]
   Evidence: PMID 22345606
   Note: model.S(607,1531) curated (PR #222)

40. PI 4-P 5-kinase (1-18:1, 2-16:1), nucleus, EC 2.7.1.68
   ATP + H+ + 1-phosphatidyl-1D-myo-inositol 4-phosphate (1-18:1, 2-16:1) => ADP + 1-phosphatidyl-1D-myo-inositol 4,5-bisphosphate (1-18:1, 2-16:1)  (nucleus)
   Genes: MSS4 [YDR208W]
   Evidence: PMID 22345606
   Note: model.S(607,1547) curated (PR #222)

41. PI 4,5-P2 phospholipase C (1-18:1, 2-16:1), nucleus, EC 3.1.4.11
   H2O + 1-phosphatidyl-1D-myo-inositol 4,5-bisphosphate (1-18:1, 2-16:1) => 1D-myo-inositol 1,4,5-trisphosphate + 6 H+ + diglyceride (1-18:1, 2-16:1)  (nucleus)
   Genes: PLC1 [YPL268W]
   Evidence: PMID 17382260
   Note: model.S(607,1767) curated (PR #222)

42. phosphatidylinositol 4-kinase (1-16:0, 2-18:1), nucleus, EC 2.7.1.67
   ATP + H+ + 1-phosphatidyl-1D-myo-inositol (1-16:0, 2-18:1) => ADP + 1-phosphatidyl-1D-myo-inositol 4-phosphate (1-16:0, 2-18:1)  (nucleus)
   Genes: PIK1 [YNL267W]
   Evidence: PMID 22345606
   Note: model.S(607,1532) curated (PR #222)

43. PI 4-P 5-kinase (1-16:0, 2-18:1), nucleus, EC 2.7.1.68
   ATP + H+ + 1-phosphatidyl-1D-myo-inositol 4-phosphate (1-16:0, 2-18:1) => ADP + 1-phosphatidyl-1D-myo-inositol 4,5-bisphosphate (1-16:0, 2-18:1)  (nucleus)
   Genes: MSS4 [YDR208W]
   Evidence: PMID 22345606
   Note: model.S(607,1548) curated (PR #222)

44. PI 4,5-P2 phospholipase C (1-16:0, 2-18:1), nucleus, EC 3.1.4.11
   H2O + 1-phosphatidyl-1D-myo-inositol 4,5-bisphosphate (1-16:0, 2-18:1) => 1D-myo-inositol 1,4,5-trisphosphate + 6 H+ + diglyceride (1-16:0, 2-18:1)  (nucleus)
   Genes: PLC1 [YPL268W]
   Evidence: PMID 17382260
   Note: model.S(607,1768) curated (PR #222)

45. phosphatidylinositol 4-kinase (1-16:1, 2-18:1), nucleus, EC 2.7.1.67
   ATP + H+ + 1-phosphatidyl-1D-myo-inositol (1-16:1, 2-18:1) => ADP + 1-phosphatidyl-1D-myo-inositol 4-phosphate (1-16:1, 2-18:1)  (nucleus)
   Genes: PIK1 [YNL267W]
   Evidence: PMID 22345606
   Note: model.S(607,1533) curated (PR #222)

46. PI 4-P 5-kinase (1-16:1, 2-18:1), nucleus, EC 2.7.1.68
   ATP + H+ + 1-phosphatidyl-1D-myo-inositol 4-phosphate (1-16:1, 2-18:1) => ADP + 1-phosphatidyl-1D-myo-inositol 4,5-bisphosphate (1-16:1, 2-18:1)  (nucleus)
   Genes: MSS4 [YDR208W]
   Evidence: PMID 22345606
   Note: model.S(607,1549) curated (PR #222)

47. PI 4,5-P2 phospholipase C (1-16:1, 2-18:1), nucleus, EC 3.1.4.11
   H2O + 1-phosphatidyl-1D-myo-inositol 4,5-bisphosphate (1-16:1, 2-18:1) => 1D-myo-inositol 1,4,5-trisphosphate + 6 H+ + diglyceride (1-16:1, 2-18:1)  (nucleus)
   Genes: PLC1 [YPL268W]
   Evidence: PMID 17382260
   Note: model.S(607,1769) curated (PR #222)

48. phosphatidylinositol 4-kinase (1-18:0, 2-18:1), nucleus, EC 2.7.1.67
   ATP + H+ + 1-phosphatidyl-1D-myo-inositol (1-18:0, 2-18:1) => ADP + 1-phosphatidyl-1D-myo-inositol 4-phosphate (1-18:0, 2-18:1)  (nucleus)
   Genes: PIK1 [YNL267W]
   Evidence: PMID 22345606
   Note: model.S(607,1534) curated (PR #222)

49. PI 4-P 5-kinase (1-18:0, 2-18:1), nucleus, EC 2.7.1.68
   ATP + H+ + 1-phosphatidyl-1D-myo-inositol 4-phosphate (1-18:0, 2-18:1) => ADP + 1-phosphatidyl-1D-myo-inositol 4,5-bisphosphate (1-18:0, 2-18:1)  (nucleus)
   Genes: MSS4 [YDR208W]
   Evidence: PMID 22345606
   Note: model.S(607,1550) curated (PR #222)

50. PI 4,5-P2 phospholipase C (1-18:0, 2-18:1), nucleus, EC 3.1.4.11
   H2O + 1-phosphatidyl-1D-myo-inositol 4,5-bisphosphate (1-18:0, 2-18:1) => 1D-myo-inositol 1,4,5-trisphosphate + 6 H+ + diglyceride (1-18:0, 2-18:1)  (nucleus)
   Genes: PLC1 [YPL268W]
   Evidence: PMID 17382260
   Note: model.S(607,1770) curated (PR #222)

51. phosphatidylinositol 4-kinase (1-18:1, 2-18:1), nucleus, EC 2.7.1.67
   ATP + H+ + 1-phosphatidyl-1D-myo-inositol (1-18:1, 2-18:1) => ADP + 1-phosphatidyl-1D-myo-inositol 4-phosphate (1-18:1, 2-18:1)  (nucleus)
   Genes: PIK1 [YNL267W]
   Evidence: PMID 22345606
   Note: model.S(607,1535) curated (PR #222)

52. PI 4-P 5-kinase (1-18:1, 2-18:1), nucleus, EC 2.7.1.68
   ATP + H+ + 1-phosphatidyl-1D-myo-inositol 4-phosphate (1-18:1, 2-18:1) => ADP + 1-phosphatidyl-1D-myo-inositol 4,5-bisphosphate (1-18:1, 2-18:1)  (nucleus)
   Genes: MSS4 [YDR208W]
   Evidence: PMID 22345606
   Note: model.S(607,1551) curated (PR #222)

53. PI 4,5-P2 phospholipase C (1-18:1, 2-18:1), nucleus, EC 3.1.4.11
   H2O + 1-phosphatidyl-1D-myo-inositol 4,5-bisphosphate (1-18:1, 2-18:1) => 1D-myo-inositol 1,4,5-trisphosphate + 6 H+ + diglyceride (1-18:1, 2-18:1)  (nucleus)
   Genes: PLC1 [YPL268W]
   Evidence: PMID 17382260
   Note: model.S(607,1771) curated (PR #222)

54. phosphatidylinositol 3-kinase (1-16:0, 2-16:1), vacuolar membrane, EC 2.7.1.137, 2.7.11.1
   H+ + 1-phosphatidyl-1D-myo-inositol (1-16:0, 2-16:1) + ATP => ADP + 1-phosphatidyl-1D-myo-inositol 3-phosphate (1-16:0, 2-16:1)  (vacuolar membrane)
   Genes: (VPS15 [YBR097W] and VPS34 [YLR240W] and VPS38 [YLR360W] and VPS30 [YPL120W]) or (VPS15 [YBR097W] and ATG14 [YBR128C] and ATG38 [YLR211C] and VPS34 [YLR240W] and VPS30 [YPL120W])
   Evidence: PMID 22345606
   Note: model.S(1658,1536) curated (PR #222)

55. PI 3-P 5-kinase (1-16:0, 2-16:1), vacuolar membrane, EC 2.7.1.150
   H+ + ATP + 1-phosphatidyl-1D-myo-inositol 3-phosphate (1-16:0, 2-16:1) => ADP + 1-phosphatidyl-1D-myo-inositol 3,5-bisphosphate (1-16:0, 2-16:1)  (vacuolar membrane)
   Genes: FAB1 [YFR019W] and FIG4 [YNL325C] and ATG18 [YFR021W] and VAC7 [YNL054W] and VAC14 [YLR386W]
   Evidence: PMID 22345606
   Note: model.S(1658,1560) curated (PR #222)

56. PI 3,5-P2 phosphatase (1-16:0, 2-16:1), vacuolar membrane, EC 3.1.3.-
   H2O + 1-phosphatidyl-1D-myo-inositol 3,5-bisphosphate (1-16:0, 2-16:1) => phosphate + 2 H+ + 1-phosphatidyl-1D-myo-inositol 3-phosphate (1-16:0, 2-16:1)  (vacuolar membrane)
   Genes: FAB1 [YFR019W] and ATG18 [YFR021W] and VAC14 [YLR386W] and VAC7 [YNL054W] and FIG4 [YNL325C]
   Evidence: PMID 22345606
   Note: model.S(1658,1890) curated (PR #222)

57. phosphatidylinositol 3-kinase (1-16:1, 2-16:1), vacuolar membrane, EC 2.7.1.137, 2.7.11.1
   H+ + ATP + 1-phosphatidyl-1D-myo-inositol (1-16:1, 2-16:1) => ADP + 1-phosphatidyl-1D-myo-inositol 3-phosphate (1-16:1, 2-16:1)  (vacuolar membrane)
   Genes: (VPS15 [YBR097W] and VPS34 [YLR240W] and VPS38 [YLR360W] and VPS30 [YPL120W]) or (VPS15 [YBR097W] and ATG14 [YBR128C] and ATG38 [YLR211C] and VPS34 [YLR240W] and VPS30 [YPL120W])
   Evidence: PMID 22345606
   Note: model.S(1658,1537) curated (PR #222)

58. PI 3-P 5-kinase (1-16:1, 2-16:1), vacuolar membrane, EC 2.7.1.150
   H+ + ATP + 1-phosphatidyl-1D-myo-inositol 3-phosphate (1-16:1, 2-16:1) => ADP + 1-phosphatidyl-1D-myo-inositol 3,5-bisphosphate (1-16:1, 2-16:1)  (vacuolar membrane)
   Genes: FAB1 [YFR019W] and FIG4 [YNL325C] and ATG18 [YFR021W] and VAC7 [YNL054W] and VAC14 [YLR386W]
   Evidence: PMID 22345606
   Note: model.S(1658,1561) curated (PR #222)

59. PI 3,5-P2 phosphatase (1-16:1, 2-16:1), vacuolar membrane, EC 3.1.3.-
   H2O + 1-phosphatidyl-1D-myo-inositol 3,5-bisphosphate (1-16:1, 2-16:1) => phosphate + 2 H+ + 1-phosphatidyl-1D-myo-inositol 3-phosphate (1-16:1, 2-16:1)  (vacuolar membrane)
   Genes: FAB1 [YFR019W] and ATG18 [YFR021W] and VAC14 [YLR386W] and VAC7 [YNL054W] and FIG4 [YNL325C]
   Evidence: PMID 22345606
   Note: model.S(1658,1891) curated (PR #222)

60. phosphatidylinositol 3-kinase (1-18:0, 2-16:1), vacuolar membrane, EC 2.7.1.137, 2.7.11.1
   H+ + ATP + 1-phosphatidyl-1D-myo-inositol (1-18:0, 2-16:1) => ADP + 1-phosphatidyl-1D-myo-inositol 3-phosphate (1-18:0, 2-16:1)  (vacuolar membrane)
   Genes: (VPS15 [YBR097W] and VPS34 [YLR240W] and VPS38 [YLR360W] and VPS30 [YPL120W]) or (VPS15 [YBR097W] and ATG14 [YBR128C] and ATG38 [YLR211C] and VPS34 [YLR240W] and VPS30 [YPL120W])
   Evidence: PMID 22345606
   Note: model.S(1658,1538) curated (PR #222)

61. PI 3-P 5-kinase (1-18:0, 2-16:1), vacuolar membrane, EC 2.7.1.150
   H+ + ATP + 1-phosphatidyl-1D-myo-inositol 3-phosphate (1-18:0, 2-16:1) => ADP + 1-phosphatidyl-1D-myo-inositol 3,5-bisphosphate (1-18:0, 2-16:1)  (vacuolar membrane)
   Genes: FAB1 [YFR019W] and FIG4 [YNL325C] and ATG18 [YFR021W] and VAC7 [YNL054W] and VAC14 [YLR386W]
   Evidence: PMID 22345606
   Note: model.S(1658,1562) curated (PR #222)

62. PI 3,5-P2 phosphatase (1-18:0, 2-16:1), vacuolar membrane, EC 3.1.3.-
   H2O + 1-phosphatidyl-1D-myo-inositol 3,5-bisphosphate (1-18:0, 2-16:1) => phosphate + 2 H+ + 1-phosphatidyl-1D-myo-inositol 3-phosphate (1-18:0, 2-16:1)  (vacuolar membrane)
   Genes: FAB1 [YFR019W] and ATG18 [YFR021W] and VAC14 [YLR386W] and VAC7 [YNL054W] and FIG4 [YNL325C]
   Evidence: PMID 22345606
   Note: model.S(1658,1892) curated (PR #222)

63. phosphatidylinositol 3-kinase (1-18:1, 2-16:1), vacuolar membrane, EC 2.7.1.137, 2.7.11.1
   H+ + ATP + 1-phosphatidyl-1D-myo-inositol (1-18:1, 2-16:1) => ADP + 1-phosphatidyl-1D-myo-inositol 3-phosphate (1-18:1, 2-16:1)  (vacuolar membrane)
   Genes: (VPS15 [YBR097W] and VPS34 [YLR240W] and VPS38 [YLR360W] and VPS30 [YPL120W]) or (VPS15 [YBR097W] and ATG14 [YBR128C] and ATG38 [YLR211C] and VPS34 [YLR240W] and VPS30 [YPL120W])
   Evidence: PMID 22345606
   Note: model.S(1658,1539) curated (PR #222)

64. PI 3-P 5-kinase (1-18:1, 2-16:1), vacuolar membrane, EC 2.7.1.150
   H+ + ATP + 1-phosphatidyl-1D-myo-inositol 3-phosphate (1-18:1, 2-16:1) => ADP + 1-phosphatidyl-1D-myo-inositol 3,5-bisphosphate (1-18:1, 2-16:1)  (vacuolar membrane)
   Genes: FAB1 [YFR019W] and FIG4 [YNL325C] and ATG18 [YFR021W] and VAC7 [YNL054W] and VAC14 [YLR386W]
   Evidence: PMID 22345606
   Note: model.S(1658,1563) curated (PR #222)

65. PI 3,5-P2 phosphatase (1-18:1, 2-16:1), vacuolar membrane, EC 3.1.3.-
   H2O + 1-phosphatidyl-1D-myo-inositol 3,5-bisphosphate (1-18:1, 2-16:1) => phosphate + 2 H+ + 1-phosphatidyl-1D-myo-inositol 3-phosphate (1-18:1, 2-16:1)  (vacuolar membrane)
   Genes: FAB1 [YFR019W] and ATG18 [YFR021W] and VAC14 [YLR386W] and VAC7 [YNL054W] and FIG4 [YNL325C]
   Evidence: PMID 22345606
   Note: model.S(1658,1893) curated (PR #222)

66. phosphatidylinositol 3-kinase (1-16:0, 2-18:1), vacuolar membrane, EC 2.7.1.137, 2.7.11.1
   H+ + ATP + 1-phosphatidyl-1D-myo-inositol (1-16:0, 2-18:1) => ADP + 1-phosphatidyl-1D-myo-inositol 3-phosphate (1-16:0, 2-18:1)  (vacuolar membrane)
   Genes: (VPS15 [YBR097W] and VPS34 [YLR240W] and VPS38 [YLR360W] and VPS30 [YPL120W]) or (VPS15 [YBR097W] and ATG14 [YBR128C] and ATG38 [YLR211C] and VPS34 [YLR240W] and VPS30 [YPL120W])
   Evidence: PMID 22345606
   Note: model.S(1658,1540) curated (PR #222)

67. PI 3-P 5-kinase (1-16:0, 2-18:1), vacuolar membrane, EC 2.7.1.150
   H+ + ATP + 1-phosphatidyl-1D-myo-inositol 3-phosphate (1-16:0, 2-18:1) => ADP + 1-phosphatidyl-1D-myo-inositol 3,5-bisphosphate (1-16:0, 2-18:1)  (vacuolar membrane)
   Genes: FAB1 [YFR019W] and FIG4 [YNL325C] and ATG18 [YFR021W] and VAC7 [YNL054W] and VAC14 [YLR386W]
   Evidence: PMID 22345606
   Note: model.S(1658,1564) curated (PR #222)

68. PI 3,5-P2 phosphatase (1-16:0, 2-18:1), vacuolar membrane, EC 3.1.3.-
   H2O + 1-phosphatidyl-1D-myo-inositol 3,5-bisphosphate (1-16:0, 2-18:1) => phosphate + 2 H+ + 1-phosphatidyl-1D-myo-inositol 3-phosphate (1-16:0, 2-18:1)  (vacuolar membrane)
   Genes: FAB1 [YFR019W] and ATG18 [YFR021W] and VAC14 [YLR386W] and VAC7 [YNL054W] and FIG4 [YNL325C]
   Evidence: PMID 22345606
   Note: model.S(1658,1894) curated (PR #222)

69. phosphatidylinositol 3-kinase (1-16:1, 2-18:1), vacuolar membrane, EC 2.7.1.137, 2.7.11.1
   H+ + ATP + 1-phosphatidyl-1D-myo-inositol (1-16:1, 2-18:1) => ADP + 1-phosphatidyl-1D-myo-inositol 3-phosphate (1-16:1, 2-18:1)  (vacuolar membrane)
   Genes: (VPS15 [YBR097W] and VPS34 [YLR240W] and VPS38 [YLR360W] and VPS30 [YPL120W]) or (VPS15 [YBR097W] and ATG14 [YBR128C] and ATG38 [YLR211C] and VPS34 [YLR240W] and VPS30 [YPL120W])
   Evidence: PMID 22345606
   Note: model.S(1658,1541) curated (PR #222)

70. PI 3-P 5-kinase (1-16:1, 2-18:1), vacuolar membrane, EC 2.7.1.150
   H+ + ATP + 1-phosphatidyl-1D-myo-inositol 3-phosphate (1-16:1, 2-18:1) => ADP + 1-phosphatidyl-1D-myo-inositol 3,5-bisphosphate (1-16:1, 2-18:1)  (vacuolar membrane)
   Genes: FAB1 [YFR019W] and FIG4 [YNL325C] and ATG18 [YFR021W] and VAC7 [YNL054W] and VAC14 [YLR386W]
   Evidence: PMID 22345606
   Note: model.S(1658,1565) curated (PR #222)

71. PI 3,5-P2 phosphatase (1-16:1, 2-18:1), vacuolar membrane, EC 3.1.3.-
   H2O + 1-phosphatidyl-1D-myo-inositol 3,5-bisphosphate (1-16:1, 2-18:1) => phosphate + 2 H+ + 1-phosphatidyl-1D-myo-inositol 3-phosphate (1-16:1, 2-18:1)  (vacuolar membrane)
   Genes: FAB1 [YFR019W] and ATG18 [YFR021W] and VAC14 [YLR386W] and VAC7 [YNL054W] and FIG4 [YNL325C]
   Evidence: PMID 22345606
   Note: model.S(1658,1895) curated (PR #222)

72. phosphatidylinositol 3-kinase (1-18:0, 2-18:1), vacuolar membrane, EC 2.7.1.137, 2.7.11.1
   H+ + ATP + 1-phosphatidyl-1D-myo-inositol (1-18:0, 2-18:1) => ADP + 1-phosphatidyl-1D-myo-inositol 3-phosphate (1-18:0, 2-18:1)  (vacuolar membrane)
   Genes: (VPS15 [YBR097W] and VPS34 [YLR240W] and VPS38 [YLR360W] and VPS30 [YPL120W]) or (VPS15 [YBR097W] and ATG14 [YBR128C] and ATG38 [YLR211C] and VPS34 [YLR240W] and VPS30 [YPL120W])
   Evidence: PMID 22345606
   Note: model.S(1658,1542) curated (PR #222)

73. PI 3-P 5-kinase (1-18:0, 2-18:1), vacuolar membrane, EC 2.7.1.150
   H+ + ATP + 1-phosphatidyl-1D-myo-inositol 3-phosphate (1-18:0, 2-18:1) => ADP + 1-phosphatidyl-1D-myo-inositol 3,5-bisphosphate (1-18:0, 2-18:1)  (vacuolar membrane)
   Genes: FAB1 [YFR019W] and FIG4 [YNL325C] and ATG18 [YFR021W] and VAC7 [YNL054W] and VAC14 [YLR386W]
   Evidence: PMID 22345606
   Note: model.S(1658,1566) curated (PR #222)

74. PI 3,5-P2 phosphatase (1-18:0, 2-18:1), vacuolar membrane, EC 3.1.3.-
   H2O + 1-phosphatidyl-1D-myo-inositol 3,5-bisphosphate (1-18:0, 2-18:1) => phosphate + 2 H+ + 1-phosphatidyl-1D-myo-inositol 3-phosphate (1-18:0, 2-18:1)  (vacuolar membrane)
   Genes: FAB1 [YFR019W] and ATG18 [YFR021W] and VAC14 [YLR386W] and VAC7 [YNL054W] and FIG4 [YNL325C]
   Evidence: PMID 22345606
   Note: model.S(1658,1896) curated (PR #222)

75. phosphatidylinositol 3-kinase (1-18:1, 2-18:1), vacuolar membrane, EC 2.7.1.137, 2.7.11.1
   H+ + ATP + 1-phosphatidyl-1D-myo-inositol (1-18:1, 2-18:1) => ADP + 1-phosphatidyl-1D-myo-inositol 3-phosphate (1-18:1, 2-18:1)  (vacuolar membrane)
   Genes: (VPS15 [YBR097W] and VPS34 [YLR240W] and VPS38 [YLR360W] and VPS30 [YPL120W]) or (VPS15 [YBR097W] and ATG14 [YBR128C] and ATG38 [YLR211C] and VPS34 [YLR240W] and VPS30 [YPL120W])
   Evidence: PMID 22345606
   Note: model.S(1658,1543) curated (PR #222)

Subsystem: Inositol phosphate metabolism